# 2-Oxocarboxylic acid metabolism - Vibrio cholerae O27 10432-62
KEGG pathway vcz01210
Organism: Vibrio cholerae O27 10432-62 (Prokaryotes > Bacteria > other Gammaproteobacteria > Vibrio)
Projected from a reference pathway through KEGG orthologs, so not all of it need apply to this organism.
Class: Pathway map

2-Oxocarboxylic acids, also called 2-oxo acids and alpha-keto acids, are the most elementary set of metabolites that includes pyruvate (2-oxopropanoate), 2-oxobutanoate, oxaloacetate (2-oxosuccinate) and 2-oxoglutarate. This diagram illustrates the architecture of chain extension and modification reaction modules for 2-oxocarboxylic acids. The chain extension module RM001 is a tricarboxylic pathway where acetyl-CoA derived carbon is used to extend the chain length by one. The chain modification modules RM002 (including RM032) and RM033, together with a reductive amination step (RC00006 or RC00036), generate basic and branched-chain amino acids, respectively. The modification module RM030 is used in the biosynthesis of glucosinolates, a class of plant secondary metabolites, for conversion to oxime followed by addition of thio-glucose moiety. Furthermore, the chain extension from 2-oxoadipate to 2-oxosuberate is followed by coenzyme B biosynthesis in methonogenic archaea.

## Valine/isoleucine biosynthesis, pyruvate => valine / 2-oxobutanoate => isoleucine (module M00019, complete in this genome)
(1) Pyruvate => (S)-2-Acetolactate. (S)-2-Acetolactate + CO2 <=> 2 Pyruvate (R00226, EC 2.2.1.6). Catalysed by acetolactate synthase I/II/III large subunit: ilvB (VAB027_20), alsS (VAB027_2235), ilvB (VAB027_3107); acetolactate synthase I/III small subunit: ilvN (VAB027_3106); acetolactate synthase II small subunit: VAB027_19.
(2) (S)-2-Acetolactate <=> 3-Hydroxy-3-methyl-2-oxobutanoic acid (R05071, EC 1.1.1.86). Catalysed by ketol-acid reductoisomerase: ilvC (VAB027_3699).
(3) 3-Hydroxy-3-methyl-2-oxobutanoic acid => (R)-2,3-Dihydroxy-3-methylbutanoate. (R)-2,3-Dihydroxy-3-methylbutanoate + NADP+ <=> 3-Hydroxy-3-methyl-2-oxobutanoic acid + NADPH + H+ (R04440, EC 1.1.1.86). Catalysed by ketol-acid reductoisomerase: ilvC.
  Alternative to steps 2-3: (S)-2-Acetolactate => (R)-2,3-Dihydroxy-3-methylbutanoate. (R)-2,3-Dihydroxy-3-methylbutanoate + NADP+ <=> (S)-2-Acetolactate + NADPH + H+ (R04439, EC 1.1.1.86). Catalysed by ketol-acid reductoisomerase: ilvC.
(4) (R)-2,3-Dihydroxy-3-methylbutanoate => 3-Methyl-2-oxobutanoic acid. (R)-2,3-Dihydroxy-3-methylbutanoate <=> 3-Methyl-2-oxobutanoic acid + H2O (R04441, EC 4.2.1.9). Catalysed by dihydroxy-acid dehydratase: ilvD (VAB027_17).
(5) 3-Methyl-2-oxobutanoic acid <=> L-Valine. L-Valine + 2-Oxoglutarate <=> 3-Methyl-2-oxobutanoic acid + L-Glutamate (R01214, EC 2.6.1.42). Catalysed by branched-chain amino acid aminotransferase: ilvE (VAB027_18).
(6) New starting compound: 2-Oxobutanoate => (S)-2-Aceto-2-hydroxybutanoate. Pyruvate + 2-Oxobutanoate <=> (S)-2-Aceto-2-hydroxybutanoate + CO2 (R08648, EC 2.2.1.6). Catalysed by acetolactate synthase I/II/III large subunit: ilvB, alsS; acetolactate synthase I/III small subunit: ilvN; acetolactate synthase II small subunit: VAB027_19.
(7) (S)-2-Aceto-2-hydroxybutanoate <=> (R)-3-Hydroxy-3-methyl-2-oxopentanoate (R05069, EC 1.1.1.86). Catalysed by ketol-acid reductoisomerase: ilvC.
(8) (R)-3-Hydroxy-3-methyl-2-oxopentanoate => (R)-2,3-Dihydroxy-3-methylpentanoate. (R)-2,3-Dihydroxy-3-methylpentanoate + NADP+ <=> (R)-3-Hydroxy-3-methyl-2-oxopentanoate + NADPH + H+ (R05068, EC 1.1.1.86). Catalysed by ketol-acid reductoisomerase: ilvC.
(9) (R)-2,3-Dihydroxy-3-methylpentanoate => (S)-3-Methyl-2-oxopentanoic acid. (R)-2,3-Dihydroxy-3-methylpentanoate <=> (S)-3-Methyl-2-oxopentanoic acid + H2O (R05070, EC 4.2.1.9). Catalysed by dihydroxy-acid dehydratase: ilvD.
(10) (S)-3-Methyl-2-oxopentanoic acid <=> L-Isoleucine. L-Isoleucine + 2-Oxoglutarate <=> (S)-3-Methyl-2-oxopentanoic acid + L-Glutamate (R02199, EC 2.6.1.42). Catalysed by branched-chain amino acid aminotransferase: ilvE.

## Citrate cycle, first carbon oxidation, oxaloacetate => 2-oxoglutarate (module M00010, complete in this genome)
(1) Oxaloacetate + Acetyl-CoA => Citrate. Citrate + CoA <=> Acetyl-CoA + H2O + Oxaloacetate (R00351, EC 2.3.3.1, 2.3.3.5). Catalysed by citrate synthase: gltA (VAB027_2728); 2-methylcitrate synthase: VAB027_2015.
(2) Citrate => Isocitrate. Citrate <=> cis-Aconitate + H2O (R01325, EC 4.2.1.3). Catalysed by aconitate hydratase 2 / 2-methylisocitrate dehydratase: acnB (VAB027_3244). Then: Isocitrate <=> cis-Aconitate + H2O (R01900, EC 4.2.1.3). Catalysed by aconitate hydratase 2 / 2-methylisocitrate dehydratase: acnB. Alternatively: Citrate <=> Isocitrate (R01324, EC 4.2.1.3). Catalysed by aconitate hydratase 2 / 2-methylisocitrate dehydratase: acnB.
(3) Isocitrate => 2-Oxoglutarate. Isocitrate + NADP+ <=> Oxalosuccinate + NADPH + H+ (R01899, EC 1.1.1.42). Catalysed by isocitrate dehydrogenase: VAB027_1822. Then: Oxalosuccinate <=> 2-Oxoglutarate + CO2 (R00268, EC 1.1.1.42). Catalysed by isocitrate dehydrogenase: VAB027_1822. Alternatively: Isocitrate + NADP+ <=> 2-Oxoglutarate + CO2 + NADPH + H+ (R00267, EC 1.1.1.42). Catalysed by isocitrate dehydrogenase: VAB027_1822.

## Ornithine biosynthesis, glutamate => ornithine (module M00028, complete in this genome)
(1) L-Glutamate => N-Acetyl-L-glutamate. Acetyl-CoA + L-Glutamate <=> CoA + N-Acetyl-L-glutamate (R00259, EC 2.3.1.1). Catalysed by amino-acid N-acetyltransferase: argA (VAB027_2951).
(2) N-Acetyl-L-glutamate => N-Acetyl-L-glutamate 5-phosphate. ATP + N-Acetyl-L-glutamate <=> ADP + N-Acetyl-L-glutamate 5-phosphate (R02649, EC 2.7.2.8). Catalysed by acetylglutamate kinase: argB (VAB027_248).
(3) N-Acetyl-L-glutamate 5-phosphate => N-Acetyl-L-glutamate 5-semialdehyde. N-Acetyl-L-glutamate 5-semialdehyde + Orthophosphate + NADP+ <=> N-Acetyl-L-glutamate 5-phosphate + NADPH + H+ (R03443, EC 1.2.1.38). Catalysed by N-acetyl-gamma-glutamyl-phosphate reductase: argC (VAB027_247).
(4) N-Acetyl-L-glutamate 5-semialdehyde => N-Acetylornithine. N-Acetylornithine + 2-Oxoglutarate <=> N-Acetyl-L-glutamate 5-semialdehyde + L-Glutamate (R02283, EC 2.6.1.11). Catalysed by acetylornithine/N-succinyldiaminopimelate aminotransferase: astC (VAB027_272).
(5) N-Acetylornithine => L-Ornithine. N-Acetylornithine + H2O <=> Acetate + L-Ornithine (R00669, EC 3.5.1.16). Catalysed by acetylornithine deacetylase: argE (VAB027_246).

## Leucine biosynthesis, 2-oxoisovalerate => 2-oxoisocaproate (module M00432, complete in this genome)
(1) 3-Methyl-2-oxobutanoic acid + Acetyl-CoA => alpha-Isopropylmalate. alpha-Isopropylmalate + CoA <=> Acetyl-CoA + 3-Methyl-2-oxobutanoic acid + H2O (R01213, EC 2.3.3.13). Catalysed by 2-isopropylmalate synthase: leuA (VAB027_3112).
(2) alpha-Isopropylmalate => (2R,3S)-3-Isopropylmalate. alpha-Isopropylmalate <=> 2-Isopropylmaleate + H2O (R03968, EC 4.2.1.33). Catalysed by 3-isopropylmalate/(R)-2-methylmalate dehydratase large subunit: leuC (VAB027_3114); 3-isopropylmalate/(R)-2-methylmalate dehydratase small subunit: leuD (VAB027_3115). Then: (2R,3S)-3-Isopropylmalate <=> 2-Isopropylmaleate + H2O (R04001, EC 4.2.1.33). Catalysed by 3-isopropylmalate/(R)-2-methylmalate dehydratase large subunit: leuC; 3-isopropylmalate/(R)-2-methylmalate dehydratase small subunit: leuD.
(3) (2R,3S)-3-Isopropylmalate => 4-Methyl-2-oxopentanoate. (2R,3S)-3-Isopropylmalate + NAD+ <=> (2S)-2-Isopropyl-3-oxosuccinate + NADH + H+ (R04426, EC 1.1.1.85). Catalysed by 3-isopropylmalate dehydrogenase: leuB (VAB027_3113). Then: 4-Methyl-2-oxopentanoate + CO2 <=> (2S)-2-Isopropyl-3-oxosuccinate (R01652). Non-enzymatic.

## Ectoine biosynthesis, aspartate => ectoine (module M00033, complete in this genome)
(1) L-Aspartate => 4-Phospho-L-aspartate. ATP + L-Aspartate <=> ADP + 4-Phospho-L-aspartate (R00480, EC 2.7.2.4). Catalysed by aspartate kinase: VAB027_3303, VAB027_3440, VAB027_363.
(2) 4-Phospho-L-aspartate => L-Aspartate 4-semialdehyde. L-Aspartate 4-semialdehyde + Orthophosphate + NADP+ <=> 4-Phospho-L-aspartate + NADPH + H+ (R02291, EC 1.2.1.11). Catalysed by aspartate-semialdehyde dehydrogenase: asd (VAB027_2672), asd (VAB027_2741).
(3) L-Aspartate 4-semialdehyde => L-2,4-Diaminobutanoate. L-Glutamate + L-Aspartate 4-semialdehyde <=> 2-Oxoglutarate + L-2,4-Diaminobutanoate (R06977, EC 2.6.1.76). Catalysed by diaminobutyrate-2-oxoglutarate transaminase: VAB027_2273, ectB (VAB027_361).
(4) L-2,4-Diaminobutanoate => N(gamma)-Acetyldiaminobutyrate. L-2,4-Diaminobutanoate + Acetyl-CoA <=> N(gamma)-Acetyldiaminobutyrate + CoA (R06978, EC 2.3.1.178). Catalysed by L-2,4-diaminobutyric acid acetyltransferase: ectA (VAB027_360).
(5) N(gamma)-Acetyldiaminobutyrate => Ectoine. N(gamma)-Acetyldiaminobutyrate <=> H2O + Ectoine (R06979, EC 4.2.1.108). Catalysed by L-ectoine synthase: VAB027_362.

## Pyruvate oxidation, pyruvate => acetyl-CoA (module M00307, complete in this genome)
(1) Pyruvate + Thiamin diphosphate => 2-(alpha-Hydroxyethyl)thiamine diphosphate. Pyruvate + Thiamin diphosphate <=> 2-(alpha-Hydroxyethyl)thiamine diphosphate + CO2 (R00014, EC 1.2.4.1, 2.2.1.6). Catalysed by pyruvate dehydrogenase E1 component: aceE (VAB027_3039); acetolactate synthase I/II/III large subunit: ilvB, alsS; acetolactate synthase I/III small subunit: ilvN; acetolactate synthase II small subunit: VAB027_19.
(2) 2-(alpha-Hydroxyethyl)thiamine diphosphate + Enzyme N6-(lipoyl)lysine <=> [Dihydrolipoyllysine-residue acetyltransferase] S-acetyldihydrolipoyllysine + Thiamin diphosphate (R03270, EC 1.2.4.1). Catalysed by pyruvate dehydrogenase E1 component: aceE.
(3) [Dihydrolipoyllysine-residue acetyltransferase] S-acetyldihydrolipoyllysine => Acetyl-CoA + Enzyme N6-(dihydrolipoyl)lysine. Acetyl-CoA + Enzyme N6-(dihydrolipoyl)lysine <=> CoA + [Dihydrolipoyllysine-residue acetyltransferase] S-acetyldihydrolipoyllysine (R02569, EC 2.3.1.12). Catalysed by pyruvate dehydrogenase E2 component (dihydrolipoyllysine-residue acetyltransferase): aceF (VAB027_3038).
  Alternative to steps 1-3: Pyruvate => Acetyl-CoA. Pyruvate + CoA + NAD+ <=> Acetyl-CoA + CO2 + NADH + H+ (R00209, EC 1.2.1.104). Catalysed by pyruvate dehydrogenase E1 component: aceE; dihydrolipoyl dehydrogenase: VAB027_252, lpdA (VAB027_3037); pyruvate dehydrogenase E2 component (dihydrolipoyllysine-residue acetyltransferase): aceF. Alternatively: 2 Reduced ferredoxin + Acetyl-CoA + CO2 + 2 H+ <=> 2 Oxidized ferredoxin + Pyruvate + CoA (R01196, EC 1.2.7.1). Catalysed by pyruvate-ferredoxin/flavodoxin oxidoreductase: nifJ (VAB027_630). Alternatively: Pyruvate + CoA + Oxidized flavodoxin <=> Acetyl-CoA + CO2 + Reduced flavodoxin (R10866, EC 1.2.8.1). Catalysed by pyruvate-ferredoxin/flavodoxin oxidoreductase: nifJ.
(4) Enzyme N6-(dihydrolipoyl)lysine => Enzyme N6-(lipoyl)lysine. Enzyme N6-(dihydrolipoyl)lysine + NAD+ <=> Enzyme N6-(lipoyl)lysine + NADH + H+ (R07618, EC 1.8.1.4). Catalysed by dihydrolipoyl dehydrogenase: VAB027_252, lpdA.

## Isoleucine biosynthesis, pyruvate => 2-oxobutanoate (module M00535, partly present)
(1) Pyruvate => (R)-2-Methylmalate. Reaction R07399. No gene is listed for this step.
(2) (R)-2-Methylmalate => 2-Methylmaleate. (R)-2-Methylmalate <=> 2-Methylmaleate + H2O (R03896, EC 4.2.1.35). Catalysed by 3-isopropylmalate/(R)-2-methylmalate dehydratase large subunit: leuC; 3-isopropylmalate/(R)-2-methylmalate dehydratase small subunit: leuD.
(3) 2-Methylmaleate => D-erythro-3-Methylmalate. 2-Methylmaleate + H2O <=> D-erythro-3-Methylmalate (R03898, EC 4.2.1.35). Catalysed by 3-isopropylmalate/(R)-2-methylmalate dehydratase large subunit: leuC; 3-isopropylmalate/(R)-2-methylmalate dehydratase small subunit: leuD.
(4) D-erythro-3-Methylmalate => 2-Oxobutanoate. 2-Oxobutanoate + CO2 + NADH + H+ <=> D-erythro-3-Methylmalate + NAD+ (R00994, EC 1.1.1.85). Catalysed by 3-isopropylmalate dehydrogenase: leuB.

## Further reactions
  2-Oxoglutarate <=> L-Glutamate. L-Alanine + 2-Oxoglutarate <=> Pyruvate + L-Glutamate (R00258, EC 2.6.1.2). Catalysed by alanine-synthesizing transaminase: VAB027_2613.
  Links 2-Oxoglutarate + L-Phenylalanine and L-Glutamate + Phenylpyruvate. L-Phenylalanine + 2-Oxoglutarate <=> Phenylpyruvate + L-Glutamate (R00694, EC 2.6.1.1). Catalysed by aspartate aminotransferase: VAB027_645.
  Links 2-Oxoglutarate + L-Tyrosine and L-Glutamate + 3-(4-Hydroxyphenyl)pyruvate. L-Tyrosine + 2-Oxoglutarate <=> 3-(4-Hydroxyphenyl)pyruvate + L-Glutamate (R00734, EC 2.6.1.1). Catalysed by aspartate aminotransferase: VAB027_645.
  2-Oxoglutarate => Succinyl-CoA. 2-Oxoglutarate + CoA + NAD+ <=> Succinyl-CoA + CO2 + NADH + H+ (R08549, EC 1.2.1.105). Catalysed by 2-oxoglutarate dehydrogenase E1 component: sucA (VAB027_2723); dihydrolipoyl dehydrogenase: VAB027_252, lpdA; 2-oxoglutarate dehydrogenase E2 component (dihydrolipoamide succinyltransferase): sucB (VAB027_2722).
  2-Oxoadipate => Glutaryl-CoA. 2-Oxoadipate + CoA + NAD+ <=> Glutaryl-CoA + CO2 + NADH + H+ (R01933, EC 1.2.1.-). Catalysed by dihydrolipoyl dehydrogenase: VAB027_252, lpdA; 2-oxoglutarate dehydrogenase E2 component (dihydrolipoamide succinyltransferase): sucB.
  (S)-2-Acetolactate => (R)-Acetoin. (S)-2-Acetolactate <=> (R)-Acetoin + CO2 (R02948, EC 4.1.1.5). Catalysed by acetolactate decarboxylase: budA (VAB027_2234).
  3-Methyl-2-oxobutanoic acid => 2-Methylpropanoyl-CoA. 3-Methyl-2-oxobutanoic acid + CoA + NAD+ <=> 2-Methylpropanoyl-CoA + CO2 + NADH + H+ (R01210, EC 1.2.1.25). Catalysed by dihydrolipoyl dehydrogenase: VAB027_252, lpdA.
  2-Oxobutanoate <=> (S)-2-Aminobutanoate. (S)-2-Aminobutanoate + 2-Oxoglutarate <=> 2-Oxobutanoate + L-Glutamate (R10991, EC 2.6.1.42). Catalysed by branched-chain amino acid aminotransferase: ilvE.
  (S)-3-Methyl-2-oxopentanoic acid => (S)-2-Methylbutanoyl-CoA. (S)-3-Methyl-2-oxopentanoic acid + CoA + NAD+ <=> (S)-2-Methylbutanoyl-CoA + CO2 + NADH + H+ (R03171, EC 1.2.1.25). Catalysed by dihydrolipoyl dehydrogenase: VAB027_252, lpdA.
  Oxaloacetate <=> L-Aspartate. L-Aspartate + 2-Oxoglutarate <=> Oxaloacetate + L-Glutamate (R00355, EC 2.6.1.1). Catalysed by aspartate aminotransferase: VAB027_645.
  alpha-Isopropylmalate => (2R,3S)-3-Isopropylmalate. (2R,3S)-3-Isopropylmalate <=> alpha-Isopropylmalate (R10170, EC 4.2.1.33). Catalysed by 3-isopropylmalate/(R)-2-methylmalate dehydratase large subunit: leuC; 3-isopropylmalate/(R)-2-methylmalate dehydratase small subunit: leuD.
  (2R,3S)-3-Isopropylmalate => 4-Methyl-2-oxopentanoate. (2R,3S)-3-Isopropylmalate + NAD+ <=> 4-Methyl-2-oxopentanoate + CO2 + NADH + H+ (R10052, EC 1.1.1.85). Catalysed by 3-isopropylmalate dehydrogenase: leuB.
  4-Methyl-2-oxopentanoate <=> L-Leucine. L-Leucine + 2-Oxoglutarate <=> 4-Methyl-2-oxopentanoate + L-Glutamate (R01090, EC 2.6.1.42). Catalysed by branched-chain amino acid aminotransferase: ilvE.
  4-Methyl-2-oxopentanoate => 3-Methylbutanoyl-CoA. 4-Methyl-2-oxopentanoate + CoA + NAD+ <=> 3-Methylbutanoyl-CoA + CO2 + NADH + H+ (R01651, EC 1.2.1.25). Catalysed by dihydrolipoyl dehydrogenase: VAB027_252, lpdA.
  L-Alanine <=> Pyruvate. L-Alanine + Glyoxylate <=> Pyruvate + Glycine (R00369, EC 2.6.1.44). Catalysed by alanine-glyoxylate transaminase / serine-glyoxylate transaminase / serine-pyruvate transaminase: VAB027_3439.
  2-(2'-Methylthio)ethylmalic acid <=> 3-(2'-Methylthio)ethylmalic acid (R08620, EC 4.2.1.170). Catalysed by 3-isopropylmalate/(R)-2-methylmalate dehydratase large subunit: leuC.
  Links 2-Oxo-5-methylthiopentanoic acid and Homomethionine. 2-Oxo-5-methylthiopentanoic acid + L-Amino acid <=> Homomethionine + 2-Oxo acid (R08622, EC 2.6.1.-). Catalysed by branched-chain amino acid aminotransferase: ilvE.
  2-(3'-Methylthio)propylmalic acid <=> 3-(3'-Methylthio)propylmalic acid (R08624, EC 4.2.1.170). Catalysed by 3-isopropylmalate/(R)-2-methylmalate dehydratase large subunit: leuC.
  Links 2-Oxo-6-methylthiohexanoic acid and Dihomomethionine. 2-Oxo-6-methylthiohexanoic acid + L-Amino acid <=> Dihomomethionine + 2-Oxo acid (R08626, EC 2.6.1.-). Catalysed by branched-chain amino acid aminotransferase: ilvE.
  2-(4'-Methylthio)butylmalic acid <=> 3-(4'-Methylthio)butylmalic acid (R08628, EC 4.2.1.170). Catalysed by 3-isopropylmalate/(R)-2-methylmalate dehydratase large subunit: leuC.
  2-(5'-Methylthio)pentylmalic acid <=> 3-(5'-Methylthio)pentylmalic acid (R08634, EC 4.2.1.170). Catalysed by 3-isopropylmalate/(R)-2-methylmalate dehydratase large subunit: leuC.
  2-(6'-Methylthio)hexylmalic acid <=> 3-(6'-Methylthio)hexylmalic acid (R08641, EC 4.2.1.170). Catalysed by 3-isopropylmalate/(R)-2-methylmalate dehydratase large subunit: leuC.
  2-(7'-Methylthio)heptylmalic acid <=> 3-(7'-Methylthio)heptylmalic acid (R08645, EC 4.2.1.170). Catalysed by 3-isopropylmalate/(R)-2-methylmalate dehydratase large subunit: leuC.

## Modules complete in this genome
  Valine/isoleucine biosynthesis, pyruvate => valine / 2-oxobutanoate => isoleucine (M00019)
  Ornithine biosynthesis, glutamate => ornithine (M00028)
  Ectoine biosynthesis, aspartate => ectoine (M00033)
  Citrate cycle, first carbon oxidation, oxaloacetate => 2-oxoglutarate (M00010)
  Citrate cycle, second carbon oxidation, 2-oxoglutarate => oxaloacetate (M00011)
  Leucine biosynthesis, 2-oxoisovalerate => 2-oxoisocaproate (M00432)
  Pyruvate oxidation, pyruvate => acetyl-CoA (M00307)
